Tryptophan metabolism in an organism or community that the file does not name
Subsystem of GFM_TBhypometabat9906_SEED_model (celawson87/reverseEcology), a genome-scale metabolic model of an organism or community that the file does not name. It holds 3 reactions and 3 genes.
The model file names no subsystems; reactions are grouped by the subsystem or pathway that their identifiers have in BiGG, VMH, KEGG or MetaCyc, so a group may be only a fragment of its pathway.

1. L-Tryptophan decarboxy-lyase, EC 4.1.1.28
   L-Tryptophan + H+ → Tryptamine + CO2  (cytosol_0)
   Genes: kb|g.234916.CDS.489

2. 3-Hydroxy-L-kynurenine hydrolase, EC 3.7.1.3
   H2O + 3-Hydroxy-L-kynurenine → H+ + 3-Hydroxyanthranilate + L-Alanine  (cytosol_0)
   Genes: kb|g.234916.CDS.76

3. L-tryptophan:oxygen 2,3-oxidoreductase (decyclizing), EC 1.13.11.11
   L-Tryptophan + O2 → N-Formylkynurenine  (cytosol_0)
   Genes: kb|g.234916.CDS.75